AGORA2 Leclercia adecarboxylata KY2: Glycerophospholipid metabolism (part 2 of 2)
Organism: Leclercia adecarboxylata KY2
189 reactions and 25 genes.
Reactions are grouped by the subsystem they have in other AGORA2 strains.

99. anteisoheptadecanoyl-phosphatidate cytidylyltransferase (DASYNAI17), EC 2.7.7.41
   CTP + H+ + 1,2-dianteisoheptadecanoyl-sn-glycerol 3-phosphate (14-methyl-hexadecanoyl, anteiso-C17) → CDP-1,2-dianteisoheptadecanoylglycerol (14-methyl-hexadecanoyl, anteiso-C17) + Diphosphate  (cytoplasm)
   Genes: RP28_RS10270

100. anteisoheptadecanoyl-CDPdiacylglycerolsn-glycerol-3-phosphate 3-phosphatidyltransferase (PGSAAI17), EC 2.7.8.5
   CDP-1,2-dianteisoheptadecanoylglycerol (14-methyl-hexadecanoyl, anteiso-C17) + Glycerol 3-phosphate → CMP + H+ + Phosphatidylglycerophosphate (14-methyl-hexadecanoyl, anteiso-C17)  (cytoplasm)
   Genes: RP28_RS13475

101. anteisoheptadecanoyl-Phosphatidylglycerophosphate phosphohydrolase (PGPPAI17), EC 3.1.3.27
   H2O + Phosphatidylglycerophosphate (14-methyl-hexadecanoyl, anteiso-C17) → Phosphatidylglycerol (14-methyl-hexadecanoyl, anteiso-C17) + phosphate  (cytoplasm)
   Genes: RP28_RS18535

102. anteisoheptadecanoyl-CDPdiacylglycerol-serine O-phosphatidyltransferase (PSSAAI17), EC 2.7.8.8
   CDP-1,2-dianteisoheptadecanoylglycerol (14-methyl-hexadecanoyl, anteiso-C17) + L-serine → CMP + H+ + Phosphatidylserine (14-methyl-hexadecanoyl, anteiso-C17)  (cytoplasm)
   Genes: RP28_RS07495

103. anteisoheptadecanoyl-phosphatidylserine decarboxylase (PSDAI17), EC 4.1.1.65
   H+ + Phosphatidylserine (14-methyl-hexadecanoyl, anteiso-C17) → CO2 + Phosphatidylethanolamine (14-methyl-hexadecanoyl, anteiso-C17)  (cytoplasm)
   Genes: RP28_RS00390

104. isotetradecanoyl-glycerol-3-phosphate O-acyltransferase (G3PATI14), EC 2.3.1.15
   Glycerol 3-phosphate + H+ + fa1coa,Iso-C14:0 CoA Isotetradecanoyl-CoA → 1-isotetradecanoyl-sn-glycerol 3-phosphate (12-methyl-tridecanoyl, iso-C14) + CoA  (cytoplasm)
   Genes: RP28_RS18905 or (RP28_RS18080 and RP28_RS02945)

105. isotetradecanoyl-1-acylglycerol-3-phosphate O-acyltransferase (ACOAAGPATI14), EC 2.3.1.51
   1-isotetradecanoyl-sn-glycerol 3-phosphate (12-methyl-tridecanoyl, iso-C14) + fa1coa,Iso-C14:0 CoA Isotetradecanoyl-CoA → CoA + H+ + 1,2-diisotetradecanoyl-sn-glycerol 3-phosphate (12-methyl-tridecanoyl, iso-C14)  (cytoplasm)
   Genes: RP28_RS18275

106. isotetradecanoyl-phosphatidate cytidylyltransferase (DASYNI14), EC 2.7.7.41
   CTP + H+ + 1,2-diisotetradecanoyl-sn-glycerol 3-phosphate (12-methyl-tridecanoyl, iso-C14) → CDP-1,2-diisotetradecanoylglycerol (12-methyl-tridecanoyl, iso-C14) + Diphosphate  (cytoplasm)
   Genes: RP28_RS10270

107. isotetradecanoyl-CDPdiacylglycerolsn-glycerol-3-phosphate 3-phosphatidyltransferase (PGSAI14), EC 2.7.8.5
   CDP-1,2-diisotetradecanoylglycerol (12-methyl-tridecanoyl, iso-C14) + Glycerol 3-phosphate → CMP + H+ + Phosphatidylglycerophosphate (12-methyltridecanoyl, iso-C14)  (cytoplasm)
   Genes: RP28_RS13475

108. isotetradecanoyl-Phosphatidylglycerophosphate phosphohydrolase (PGPPI14), EC 3.1.3.27
   H2O + Phosphatidylglycerophosphate (12-methyltridecanoyl, iso-C14) → Phosphatidylglycerol (12-methyltridecanoyl, iso-C14) + phosphate  (cytoplasm)
   Genes: RP28_RS18535

109. isotetradecanoyl-CDPdiacylglycerol-serine O-phosphatidyltransferase (PSSAI14), EC 2.7.8.8
   CDP-1,2-diisotetradecanoylglycerol (12-methyl-tridecanoyl, iso-C14) + L-serine → CMP + H+ + Phosphatidylserine (12-methyl-tridecanoyl, iso-C14)  (cytoplasm)
   Genes: RP28_RS07495

110. isotetradecanoyl-phosphatidylserine decarboxylase (PSDI14), EC 4.1.1.65
   H+ + Phosphatidylserine (12-methyl-tridecanoyl, iso-C14) → CO2 + Phosphatidylethanolamine (12-methyl-tridecanoyl, iso-C14)  (cytoplasm)
   Genes: RP28_RS00390

111. isopentadecanoyl-glycerol-3-phosphate O-acyltransferase (G3PATI15), EC 2.3.1.15
   Glycerol 3-phosphate + H+ + fa3coa,Iso-C15:0 CoA Isopentadecanoyl-CoA → 1-isopentadecanoyl-sn-glycerol 3-phosphate (13-methyl-tetradecanoyl, iso-C15) + CoA  (cytoplasm)
   Genes: RP28_RS18905 or (RP28_RS02945 and RP28_RS18080)

112. isopentadecanoyl-1-acylglycerol-3-phosphate O-acyltransferase (ACOAAGPATI15), EC 2.3.1.51
   1-isopentadecanoyl-sn-glycerol 3-phosphate (13-methyl-tetradecanoyl, iso-C15) + fa3coa,Iso-C15:0 CoA Isopentadecanoyl-CoA → CoA + H+ + 1,2-diisopentadecanoyl-sn-glycerol 3-phosphate (13-methyl-tetradecanoyl, iso-C15)  (cytoplasm)
   Genes: RP28_RS18275

113. isopentadecanoyl-phosphatidate cytidylyltransferase (DASYNI15), EC 2.7.7.41
   CTP + H+ + 1,2-diisopentadecanoyl-sn-glycerol 3-phosphate (13-methyl-tetradecanoyl, iso-C15) → CDP-1,2-diisopentadecanoylglycerol (13-methyl-tetradecanoyl, iso-C15) + Diphosphate  (cytoplasm)
   Genes: RP28_RS10270

114. isopentadecanoyl-CDPdiacylglycerolsn-glycerol-3-phosphate 3-phosphatidyltransferase (PGSAI15), EC 2.7.8.5
   CDP-1,2-diisopentadecanoylglycerol (13-methyl-tetradecanoyl, iso-C15) + Glycerol 3-phosphate → CMP + H+ + Phosphatidylglycerophosphate (13-methyltetradecanoyl, iso-C15)  (cytoplasm)
   Genes: RP28_RS13475

115. isopentadecanoyl-Phosphatidylglycerophosphate phosphohydrolase (PGPPI15), EC 3.1.3.27
   H2O + Phosphatidylglycerophosphate (13-methyltetradecanoyl, iso-C15) → Phosphatidylglycerol (13-methyltetradecanoyl, iso-C15) + phosphate  (cytoplasm)
   Genes: RP28_RS18535

116. isopentadecanoyl-CDPdiacylglycerol-serine O-phosphatidyltransferase (PSSAI15), EC 2.7.8.8
   CDP-1,2-diisopentadecanoylglycerol (13-methyl-tetradecanoyl, iso-C15) + L-serine → CMP + H+ + Phosphatidylserine (13-methyl-tetradecanoyl, iso-C15)  (cytoplasm)
   Genes: RP28_RS07495

117. isopentadecanoyl-phosphatidylserine decarboxylase (PSDI15), EC 4.1.1.65
   H+ + Phosphatidylserine (13-methyl-tetradecanoyl, iso-C15) → CO2 + Phosphatidylethanolamine (13-methyl-tetradecanoyl, iso-C15)  (cytoplasm)
   Genes: RP28_RS00390

118. isohexadecanoyl-glycerol-3-phosphate O-acyltransferase (G3PATI16), EC 2.3.1.15
   Glycerol 3-phosphate + H+ + fa6coa,Iso-C16:0 CoA Isohexadecanoyl-CoA → 1-isohexadecanoyl-sn-glycerol 3-phosphate (14-methyl-pentadecanoyl, iso-C16) + CoA  (cytoplasm)
   Genes: RP28_RS18905 or (RP28_RS02945 and RP28_RS18080)

119. isohexadecanoyl-1-acylglycerol-3-phosphate O-acyltransferase (ACOAAGPATI16), EC 2.3.1.51
   1-isohexadecanoyl-sn-glycerol 3-phosphate (14-methyl-pentadecanoyl, iso-C16) + fa6coa,Iso-C16:0 CoA Isohexadecanoyl-CoA → CoA + H+ + 1,2-diisohexadecanoyl-sn-glycerol 3-phosphate (14-methyl-pentadecanoyl, iso-C16)  (cytoplasm)
   Genes: RP28_RS18275

120. isohexadecanoyl-phosphatidate cytidylyltransferase (DASYNI16), EC 2.7.7.41
   CTP + H+ + 1,2-diisohexadecanoyl-sn-glycerol 3-phosphate (14-methyl-pentadecanoyl, iso-C16) → CDP-1,2-diisohexadecanoylglycerol (14-methyl-pentadecanoyl, iso-C16) + Diphosphate  (cytoplasm)
   Genes: RP28_RS10270

121. isohexadecanoyl-CDPdiacylglycerolsn-glycerol-3-phosphate 3-phosphatidyltransferase (PGSAI16), EC 2.7.8.5
   CDP-1,2-diisohexadecanoylglycerol (14-methyl-pentadecanoyl, iso-C16) + Glycerol 3-phosphate → CMP + H+ + Phosphatidylglycerophosphate (14-methylpentadecanoyl, iso-C16)  (cytoplasm)
   Genes: RP28_RS13475

122. isohexadecanoyl-Phosphatidylglycerophosphate phosphohydrolase (PGPPI16), EC 3.1.3.27
   H2O + Phosphatidylglycerophosphate (14-methylpentadecanoyl, iso-C16) → Phosphatidylglycerol (14-methylpentadecanoyl, iso-C16) + phosphate  (cytoplasm)
   Genes: RP28_RS18535

123. isohexadecanoyl-CDPdiacylglycerol-serine O-phosphatidyltransferase (PSSAI16), EC 2.7.8.8
   CDP-1,2-diisohexadecanoylglycerol (14-methyl-pentadecanoyl, iso-C16) + L-serine → CMP + H+ + Phosphatidylserine (14-methyl-pentadecanoyl, iso-C16)  (cytoplasm)
   Genes: RP28_RS07495

124. isohexadecanoyl-phosphatidylserine decarboxylase (PSDI16), EC 4.1.1.65
   H+ + Phosphatidylserine (14-methyl-pentadecanoyl, iso-C16) → CO2 + Phosphatidylethanolamine (14-methyl-pentadecanoyl, iso-C16)  (cytoplasm)
   Genes: RP28_RS00390

125. isoheptadecanoyl-glycerol-3-phosphate O-acyltransferase (G3PATI17), EC 2.3.1.15
   Glycerol 3-phosphate + fa11coa, Iso-C17:0 CoA Isoheptadecanoyl-CoA → 1-isoheptadecanoyl-sn-glycerol 3-phosphate (15-methyl-hexadecanoyl, iso-C17) + CoA  (cytoplasm)
   Genes: RP28_RS18905 or (RP28_RS02945 and RP28_RS18080)

126. isoheptadecanoyl-1-acylglycerol-3-phosphate O-acyltransferase (ACOAAGPATI17), EC 2.3.1.51
   1-isoheptadecanoyl-sn-glycerol 3-phosphate (15-methyl-hexadecanoyl, iso-C17) + fa11coa, Iso-C17:0 CoA Isoheptadecanoyl-CoA → CoA + 1,2-diisoheptadecanoyl-sn-glycerol 3-phosphate (15-methyl-hexadecanoyl, iso-C17)  (cytoplasm)
   Genes: RP28_RS18275

127. isoheptadecanoyl-phosphatidate cytidylyltransferase (DASYNI17), EC 2.7.7.41
   CTP + H+ + 1,2-diisoheptadecanoyl-sn-glycerol 3-phosphate (15-methyl-hexadecanoyl, iso-C17) → CDP-1,2-diisoheptadecanoylglycerol (15-methyl-hexadecanoyl, iso-C17) + Diphosphate  (cytoplasm)
   Genes: RP28_RS10270

128. isoheptadecanoyl-CDPdiacylglycerolsn-glycerol-3-phosphate 3-phosphatidyltransferase (PGSAI17), EC 2.7.8.5
   CDP-1,2-diisoheptadecanoylglycerol (15-methyl-hexadecanoyl, iso-C17) + Glycerol 3-phosphate → CMP + H+ + Phosphatidylglycerophosphate (15-methyl-hexadecanoyl, iso-C17)  (cytoplasm)
   Genes: RP28_RS13475

129. isoheptadecanoyl-Phosphatidylglycerophosphate phosphohydrolase (PGPPI17), EC 3.1.3.27
   H2O + Phosphatidylglycerophosphate (15-methyl-hexadecanoyl, iso-C17) → Phosphatidylglycerol (15-methyl-hexadecanoyl, iso-C17) + phosphate  (cytoplasm)
   Genes: RP28_RS18535

130. isoheptadecanoyl-CDPdiacylglycerol-serine O-phosphatidyltransferase (PSSAI17), EC 2.7.8.8
   CDP-1,2-diisoheptadecanoylglycerol (15-methyl-hexadecanoyl, iso-C17) + L-serine → CMP + H+ + Phosphatidylserine (15-methyl-hexadecanoyl, iso-C17)  (cytoplasm)
   Genes: RP28_RS07495

131. isoheptadecanoyl-phosphatidylserine decarboxylase (PSDI17), EC 4.1.1.65
   H+ + Phosphatidylserine (15-methyl-hexadecanoyl, iso-C17) → CO2 + Phosphatidylethanolamine (15-methyl-hexadecanoyl, iso-C17)  (cytoplasm)
   Genes: RP28_RS00390

132. glycerol-3-phosphate dehydrogenase (NADP) (G3PD2), EC 1.1.1.94
   Glycerol 3-phosphate + NADP+ → Dihydroxyacetone phosphate + H+ + NADPH  (cytoplasm)
   Genes: RP28_RS09410

133. glycerol-3-phosphate dehydrogenase (ubiquinone-8) (G3PD5), EC 1.1.99.5
   Glycerol 3-phosphate + Ubiquinone-8 → Dihydroxyacetone phosphate + Ubiquinol-8  (cytoplasm)
   Genes: RP28_RS16610 or (RP28_RS13990 and RP28_RS13985)

134. glycerol-3-phosphate dehydrogenase (menaquinone-8) (G3PD6), EC 1.1.99.5
   Glycerol 3-phosphate + Menaquinone 8 → Dihydroxyacetone phosphate + Menaquinol 8  (cytoplasm)
   Genes: RP28_RS16610 or (RP28_RS13990 and RP28_RS13985)

135. glycerol-3-phosphate dehydrogenase (demethylmenaquinone-8) (G3PD7), EC 1.1.99.5
   2-Demethylmenaquinone 8 + Glycerol 3-phosphate → 2-Demethylmenaquinol 8 + Dihydroxyacetone phosphate  (cytoplasm)
   Genes: RP28_RS16610 or (RP28_RS13985 and RP28_RS13990)

136. glycerol 3 phosphate dehydrogenase FAD irreversible (G3PD8i)
   FAD + Glycerol 3-phosphate → Dihydroxyacetone phosphate + FADH2  (cytoplasm)
   Genes: RP28_RS13985 or RP28_RS16610 or RP28_RS13990

137. Phosphatidylserine syntase (n-C14:0) (PSSA140), EC 2.7.8.8
   CDP-1,2-ditetradecanoylglycerol + L-serine → CMP + H+ + phosphatidylserine (ditetradecanoyl, n-C14:0)  (cytoplasm)
   Genes: RP28_RS07495

138. Phosphatidylserine decarboxylase (n-C14:0) (PSD140), EC 4.1.1.65
   H+ + phosphatidylserine (ditetradecanoyl, n-C14:0) → CO2 + phosphatidylethanolamine (ditetradecanoyl, n-C14:0)  (cytoplasm)
   Genes: RP28_RS00390

139. diacylglycerol kinase (n-C12:0) (DAGK120), EC 2.7.1.107
   1,2-Diacyl-sn-glycerol (didodecanoyl, n-C12:0) + ATP → ADP + H+ + 1,2-didodecanoyl-sn-glycerol 3-phosphate  (cytoplasm)
   Genes: RP28_RS18910

140. diacylglycerol kinase (n-C14:0) (DAGK140), EC 2.7.1.107
   1,2-Diacyl-sn-glycerol (ditetradecanoyl, n-C14:0) + ATP → ADP + H+ + 1,2-ditetradecanoyl-sn-glycerol 3-phosphate  (cytoplasm)
   Genes: RP28_RS18910

141. diacylglycerol kinase (n-C14:1) (DAGK141), EC 2.7.1.107
   1,2-Diacyl-sn-glycerol (ditetradec-7-enoyl, n-C14:1) + ATP → ADP + H+ + 1,2-ditetradec-7-enoyl-sn-glycerol 3-phosphate  (cytoplasm)
   Genes: RP28_RS18910

142. diacylglycerol kinase (n-C16:0) (DAGK160), EC 2.7.1.107
   1,2-Diacyl-sn-glycerol (dihexadecanoyl, n-C16:0) + ATP → ADP + H+ + 1,2-dihexadecanoyl-sn-glycerol 3-phosphate  (cytoplasm)
   Genes: RP28_RS18910

143. diacylglycerol kinase (n-C16:1) (DAGK161), EC 2.7.1.107
   1,2-Diacyl-sn-glycerol (dihexadec-9-enoyl, n-C16:1) + ATP → ADP + H+ + 1,2-dihexadec-9-enoyl-sn-glycerol 3-phosphate  (cytoplasm)
   Genes: RP28_RS18910

144. diacylglycerol kinase (n-C18:0) (DAGK180), EC 2.7.1.107
   1,2-Diacyl-sn-glycerol (dioctadecanoyl, n-C18:0) + ATP → ADP + H+ + 1,2-dioctadecanoyl-sn-glycerol 3-phosphate  (cytoplasm)
   Genes: RP28_RS18910

145. diacylglycerol kinase (n-C18:1) (DAGK181), EC 2.7.1.107
   1,2-Diacyl-sn-glycerol (dioctadec-11-enoyl, n-C18:1) + ATP → ADP + H+ + 1,2-dioctadec-11-enoyl-sn-glycerol 3-phosphate  (cytoplasm)
   Genes: RP28_RS18910

146. Glycerophosphodiester Phosphodiesterase (Glycerophosphocholine) (GPDDA1), EC 3.1.4.2, 3.1.4.46
   sn-Glycero-3-phosphocholine + H2O → Choline + Glycerol 3-phosphate + H+  (cytoplasm)
   Genes: RP28_RS22170 or RP28_RS19850

147. anteisoheptadecanoyl-Diacylglycerol kinase (IAHDGK), EC 2.7.1.107
   1,2-Dianteisoheptadecanoyl-sn-glycerol + ATP → ADP + H+ + 1,2-dianteisoheptadecanoyl-sn-glycerol 3-phosphate (14-methyl-hexadecanoyl, anteiso-C17)  (cytoplasm)
   Genes: RP28_RS18910

148. anteisopentadecanoyl-Diacylglycerol kinase (IAPDGK), EC 2.7.1.107
   1,2-Dianteisopentadecanoyl-sn-glycerol + ATP → ADP + H+ + 1,2-dianteisopentadecanoyl-sn-glycerol 3-phosphate (12-methyl-tetradecanoyl, anteiso-C15)  (cytoplasm)
   Genes: RP28_RS18910

149. isoheptadecanoyl-Diacylglycerol kinase (IHDGK), EC 2.7.1.107
   1,2-Diisoheptadecanoyl-sn-glycerol + ATP → ADP + H+ + 1,2-diisoheptadecanoyl-sn-glycerol 3-phosphate (15-methyl-hexadecanoyl, iso-C17)  (cytoplasm)
   Genes: RP28_RS18910

150. isohexadecanoyl-Diacylglycerol kinase (IHXDGK), EC 2.7.1.107
   1,2-Diisohexadecanoyl-sn-glycerol + ATP → ADP + H+ + 1,2-diisohexadecanoyl-sn-glycerol 3-phosphate (14-methyl-pentadecanoyl, iso-C16)  (cytoplasm)
   Genes: RP28_RS18910

151. isopentadecanoyl-Diacylglycerol kinase (IPDGK), EC 2.7.1.107
   1,2-Diisopentadecanoyl-sn-glycerol + ATP → ADP + H+ + 1,2-diisopentadecanoyl-sn-glycerol 3-phosphate (13-methyl-tetradecanoyl, iso-C15)  (cytoplasm)
   Genes: RP28_RS18910

152. isotetradecanoyl-Diacylglycerol kinase (ITDGK), EC 2.7.1.107
   1,2-Diisotetradecanoyl-sn-glycerol + ATP → ADP + H+ + 1,2-diisotetradecanoyl-sn-glycerol 3-phosphate (12-methyl-tridecanoyl, iso-C14)  (cytoplasm)
   Genes: RP28_RS18910

153. Lysophospholipase L1 (2-acylglycerophosphoethanolamine, n-C12:0) (LPLIPAL1E120), EC 3.1.1.5
   1-Acyl-sn-glycero-3-phosphoethanolamine (n-C12:0) + H2O → laurate + sn-Glycero-3-phosphoethanolamine + H+  (cytoplasm)
   Genes: RP28_RS15035

154. Glycerophosphodiester phosphodiesterase (Glycerophosphoethanolamine) (GPDDA2), EC 3.1.4.46
   sn-Glycero-3-phosphoethanolamine + H2O → Ethanolamine + Glycerol 3-phosphate + H+  (cytoplasm)
   Genes: RP28_RS19850 or RP28_RS22170

155. Lysophospholipase L1 (2-acylglycerophosphoethanolamine, n-C14:0) (LPLIPAL1E140), EC 3.1.1.5
   1-Acyl-sn-glycero-3-phosphoethanolamine (n-C14:0) + H2O → sn-Glycero-3-phosphoethanolamine + H+ + tetradecanoate (n-C14:0)  (cytoplasm)
   Genes: RP28_RS15035

156. Lysophospholipase L1 (2-acylglycerophosphoethanolamine, n-C14:1) (LPLIPAL1E141), EC 3.1.1.5
   1-Acyl-sn-glycero-3-phosphoethanolamine (n-C14:1) + H2O → sn-Glycero-3-phosphoethanolamine + H+ + tetradecenoate (n-C14:1)  (cytoplasm)
   Genes: RP28_RS15035

157. Lysophospholipase L1 (2-acylglycerophosphoethanolamine, n-C16:0) (LPLIPAL1E160), EC 3.1.1.5
   1-Acyl-sn-glycero-3-phosphoethanolamine (n-C16:0) + H2O → sn-Glycero-3-phosphoethanolamine + H+ + Hexadecanoate (n-C16:0)  (cytoplasm)
   Genes: RP28_RS15035

158. Lysophospholipase L1 (2-acylglycerophosphoethanolamine, n-C16:1) (LPLIPAL1E161), EC 3.1.1.5
   1-Acyl-sn-glycero-3-phosphoethanolamine (n-C16:1) + H2O → sn-Glycero-3-phosphoethanolamine + H+ + Hexadecenoate (n-C16:1)  (cytoplasm)
   Genes: RP28_RS15035

159. Lysophospholipase L1 (2-acylglycerophosphoethanolamine, n-C18:0) (LPLIPAL1E180), EC 3.1.1.5
   1-Acyl-sn-glycero-3-phosphoethanolamine (n-C18:0) + H2O → sn-Glycero-3-phosphoethanolamine + H+ + octadecanoate (n-C18:0)  (cytoplasm)
   Genes: RP28_RS15035

160. Lysophospholipase L1 (2-acylglycerophosphoethanolamine, n-C18:1) (LPLIPAL1E181), EC 3.1.1.5
   1-Acyl-sn-glycero-3-phosphoethanolamine (n-C18:1) + H2O → sn-Glycero-3-phosphoethanolamine + H+ + octadecenoate (n-C18:1)  (cytoplasm)
   Genes: RP28_RS15035

161. Lysophospholipase L1 (2-acylglycerophosphoglycerol, n-C12:0) (LPLIPAL1G120), EC 3.1.1.5
   1-Acyl-sn-glycero-3-phosphoglycerol (n-C12:0) + H2O → laurate + Glycerophosphoglycerol + H+  (cytoplasm)
   Genes: RP28_RS15035

162. Glycerophosphodiester phosphodiesterase (Glycerophosphoglycerol) (GPDDA4), EC 3.1.4.46
   Glycerophosphoglycerol + H2O → Glycerol 3-phosphate + Glycerol + H+  (cytoplasm)
   Genes: RP28_RS19850 or RP28_RS22170

163. Lysophospholipase L1 (2-acylglycerophosphoglycerol, n-C14:0) (LPLIPAL1G140), EC 3.1.1.5
   1-Acyl-sn-glycero-3-phosphoglycerol (n-C14:0) + H2O → Glycerophosphoglycerol + H+ + tetradecanoate (n-C14:0)  (cytoplasm)
   Genes: RP28_RS15035

164. Lysophospholipase L1 (2-acylglycerophosphoglycerol, n-C14:1) (LPLIPAL1G141), EC 3.1.1.5
   1-Acyl-sn-glycero-3-phosphoglycerol (n-C14:1) + H2O → Glycerophosphoglycerol + H+ + tetradecenoate (n-C14:1)  (cytoplasm)
   Genes: RP28_RS15035

165. Lysophospholipase L1 (2-acylglycerophosphoglycerol, n-C16:0) (LPLIPAL1G160), EC 3.1.1.5
   1-Acyl-sn-glycero-3-phosphoglycerol (n-C16:0) + H2O → Glycerophosphoglycerol + H+ + Hexadecanoate (n-C16:0)  (cytoplasm)
   Genes: RP28_RS15035

166. Lysophospholipase L1 (2-acylglycerophosphoglycerol, n-C16:1) (LPLIPAL1G161), EC 3.1.1.5
   1-Acyl-sn-glycero-3-phosphoglycerol (n-C16:1) + H2O → Glycerophosphoglycerol + H+ + Hexadecenoate (n-C16:1)  (cytoplasm)
   Genes: RP28_RS15035

167. Lysophospholipase L1 (2-acylglycerophosphoglycerol, n-C18:0) (LPLIPAL1G180), EC 3.1.1.5
   1-Acyl-sn-glycero-3-phosphoglycerol (n-C18:0) + H2O → Glycerophosphoglycerol + H+ + octadecanoate (n-C18:0)  (cytoplasm)
   Genes: RP28_RS15035

168. Lysophospholipase L1 (2-acylglycerophosphoglycerol, n-C18:1) (LPLIPAL1G181), EC 3.1.1.5
   1-Acyl-sn-glycero-3-phosphoglycerol (n-C18:1) + H2O → Glycerophosphoglycerol + H+ + octadecenoate (n-C18:1)  (cytoplasm)
   Genes: RP28_RS15035

169. Lysophospholipase L2 (2-acylglycerophosphotidate, n-C12:0) (LPLIPAL2A120), EC 3.1.1.5
   2-dodecanoyl-sn-glycerol 3-phosphate + H2O → laurate + Glycerol 3-phosphate + 2 H+  (cytoplasm)
   Genes: RP28_RS15035

170. Lysophospholipase L2 (2-acylglycerophosphotidate, n-C14:0) (LPLIPAL2A140), EC 3.1.1.5
   2-tetradecanoyl-sn-glycerol 3-phosphate + H2O → Glycerol 3-phosphate + 2 H+ + tetradecanoate (n-C14:0)  (cytoplasm)
   Genes: RP28_RS15035

171. Lysophospholipase L2 (2-acylglycerophosphotidate, n-C14:1) (LPLIPAL2A141), EC 3.1.1.5
   2-tetradec-7-enoyl-sn-glycerol 3-phosphate + H2O → Glycerol 3-phosphate + 2 H+ + tetradecenoate (n-C14:1)  (cytoplasm)
   Genes: RP28_RS15035

172. Lysophospholipase L2 (2-acylglycerophosphotidate, n-C16:0) (LPLIPAL2A160), EC 3.1.1.5
   2-hexadecanoyl-sn-glycerol 3-phosphate + H2O → Glycerol 3-phosphate + 2 H+ + Hexadecanoate (n-C16:0)  (cytoplasm)
   Genes: RP28_RS15035

173. Lysophospholipase L2 (2-acylglycerophosphotidate, n-C16:1) (LPLIPAL2A161), EC 3.1.1.5
   2-hexadec-9-enoyl-sn-glycerol 3-phosphate + H2O → Glycerol 3-phosphate + 2 H+ + Hexadecenoate (n-C16:1)  (cytoplasm)
   Genes: RP28_RS15035

174. Lysophospholipase L2 (2-acylglycerophosphotidate, n-C18:0) (LPLIPAL2A180), EC 3.1.1.5
   2-octadecanoyl-sn-glycerol 3-phosphate + H2O → Glycerol 3-phosphate + 2 H+ + octadecanoate (n-C18:0)  (cytoplasm)
   Genes: RP28_RS15035

175. Lysophospholipase L2 (2-acylglycerophosphotidate, n-C18:1) (LPLIPAL2A181), EC 3.1.1.5
   2-octadec-11-enoyl-sn-glycerol 3-phosphate + H2O → Glycerol 3-phosphate + 2 H+ + octadecenoate (n-C18:1)  (cytoplasm)
   Genes: RP28_RS15035

176. Lysophospholipase L2 (2-acylglycerophosphoethanolamine, n-C12:0) (LPLIPAL2E120), EC 3.1.1.5
   2-Acyl-sn-glycero-3-phosphoethanolamine (n-C12:0) + H2O → laurate + sn-Glycero-3-phosphoethanolamine + H+  (cytoplasm)
   Genes: RP28_RS15035

177. Lysophospholipase L2 (2-acylglycerophosphoethanolamine, n-C14:0) (LPLIPAL2E140), EC 3.1.1.5
   2-Acyl-sn-glycero-3-phosphoethanolamine (n-C14:0) + H2O → sn-Glycero-3-phosphoethanolamine + H+ + tetradecanoate (n-C14:0)  (cytoplasm)
   Genes: RP28_RS15035

178. Lysophospholipase L2 (2-acylglycerophosphoethanolamine, n-C14:1) (LPLIPAL2E141), EC 3.1.1.5
   2-Acyl-sn-glycero-3-phosphoethanolamine (n-C14:1) + H2O → sn-Glycero-3-phosphoethanolamine + H+ + tetradecenoate (n-C14:1)  (cytoplasm)
   Genes: RP28_RS15035

179. Lysophospholipase L2 (2-acylglycerophosphoethanolamine, n-C16:0) (LPLIPAL2E160), EC 3.1.1.5
   2-Acyl-sn-glycero-3-phosphoethanolamine (n-C16:0) + H2O → sn-Glycero-3-phosphoethanolamine + H+ + Hexadecanoate (n-C16:0)  (cytoplasm)
   Genes: RP28_RS15035

180. Lysophospholipase L2 (2-acylglycerophosphoethanolamine, n-C16:1) (LPLIPAL2E161), EC 3.1.1.5
   2-Acyl-sn-glycero-3-phosphoethanolamine (n-C16:1) + H2O → sn-Glycero-3-phosphoethanolamine + H+ + Hexadecenoate (n-C16:1)  (cytoplasm)
   Genes: RP28_RS15035

181. Lysophospholipase L2 (2-acylglycerophosphoethanolamine, n-C18:0) (LPLIPAL2E180), EC 3.1.1.5
   2-Acyl-sn-glycero-3-phosphoethanolamine (n-C18:0) + H2O → sn-Glycero-3-phosphoethanolamine + H+ + octadecanoate (n-C18:0)  (cytoplasm)
   Genes: RP28_RS15035

182. Lysophospholipase L2 (2-acylglycerophosphoethanolamine, n-C18:1) (LPLIPAL2E181), EC 3.1.1.5
   2-Acyl-sn-glycero-3-phosphoethanolamine (n-C18:1) + H2O → sn-Glycero-3-phosphoethanolamine + H+ + octadecenoate (n-C18:1)  (cytoplasm)
   Genes: RP28_RS15035

183. Lysophospholipase L2 (2-acylglycerophosphoglycerol, n-C12:0) (LPLIPAL2G120), EC 3.1.1.5
   2-Acyl-sn-glycero-3-phosphoglycerol (n-C12:0) + H2O → laurate + Glycerophosphoglycerol + H+  (cytoplasm)
   Genes: RP28_RS15035

184. Lysophospholipase L2 (2-acylglycerophosphoglycerol, n-C14:0) (LPLIPAL2G140), EC 3.1.1.5
   2-Acyl-sn-glycero-3-phosphoglycerol (n-C14:0) + H2O → Glycerophosphoglycerol + H+ + tetradecanoate (n-C14:0)  (cytoplasm)
   Genes: RP28_RS15035

185. Lysophospholipase L2 (2-acylglycerophosphoglycerol, n-C14:1) (LPLIPAL2G141), EC 3.1.1.5
   2-Acyl-sn-glycero-3-phosphoglycerol (n-C14:1) + H2O → Glycerophosphoglycerol + H+ + tetradecenoate (n-C14:1)  (cytoplasm)
   Genes: RP28_RS15035

186. Lysophospholipase L2 (2-acylglycerophosphoglycerol, n-C16:0) (LPLIPAL2G160), EC 3.1.1.5
   2-Acyl-sn-glycero-3-phosphoglycerol (n-C16:0) + H2O → Glycerophosphoglycerol + H+ + Hexadecanoate (n-C16:0)  (cytoplasm)
   Genes: RP28_RS15035

187. Lysophospholipase L2 (2-acylglycerophosphoglycerol, n-C16:1) (LPLIPAL2G161), EC 3.1.1.5
   2-Acyl-sn-glycero-3-phosphoglycerol (n-C16:1) + H2O → Glycerophosphoglycerol + H+ + Hexadecenoate (n-C16:1)  (cytoplasm)
   Genes: RP28_RS15035

188. Lysophospholipase L2 (2-acylglycerophosphoglycerol, n-C18:0) (LPLIPAL2G180), EC 3.1.1.5
   2-Acyl-sn-glycero-3-phosphoglycerol (n-C18:0) + H2O → Glycerophosphoglycerol + H+ + octadecanoate (n-C18:0)  (cytoplasm)
   Genes: RP28_RS15035

189. Lysophospholipase L2 (2-acylglycerophosphoglycerol, n-C18:1) (LPLIPAL2G181), EC 3.1.1.5
   2-Acyl-sn-glycero-3-phosphoglycerol (n-C18:1) + H2O → Glycerophosphoglycerol + H+ + octadecenoate (n-C18:1)  (cytoplasm)
   Genes: RP28_RS15035